One carbon pool by folate in Bartonella quintana str. Toulouse
Subsystem of Bquint_GEM (Emigarsan/Bartonella_analysis), a genome-scale metabolic model of Bartonella quintana str. Toulouse. It holds 5 reactions and 3 genes.
The model file names no subsystems; reactions are grouped by the subsystem or pathway that their identifiers have in BiGG, VMH, KEGG or MetaCyc, so a group may be only a fragment of its pathway.

reaction | equation | compartment | EC | gene rule | PMID
rxn00907_c0: 5,10-methylenetetrahydrofolate:NADP+ oxidoreductase | NADP + 5-10-Methylenetetrahydrofolate <=> NADPH + 5-10-Methenyltetrahydrofolate | cytosol_0 | 1.5.1.5 | 283165.10.peg.367 | -
rxn01211_c0: 5,10-Methenyltetrahydrofolate 5-hydrolase(decyclizing) | H2O + 5-10-Methenyltetrahydrofolate <=> H+ + 10-Formyltetrahydrofolate | cytosol_0 | 3.5.4.9 | 283165.10.peg.367 | -
rxn03005_c0: rxn03005 | 2 H+ + Tetrahydrofolate + N-Formyl-GAR <=> H2O + 5-10-Methenyltetrahydrofolate + GAR | cytosol_0 | 2.1.2.2 | 283165.10.peg.868 | -
rxn01602_c0: Dihydrofolate:NADP+ oxidoreductase | NADPH + H+ + Folate => NADP + Dihydrofolate | cytosol_0 | 1.5.1.3 | 283165.10.peg.1010 | -
rxn00686_c0: 5,6,7,8-Tetrahydrofolate:NADP+ oxidoreductase | NADPH + H+ + Dihydrofolate => NADP + Tetrahydrofolate | cytosol_0 | 1.5.1.3 | 283165.10.peg.1010 | -